Genome-scale model of Yarrowia lipolytica W29 (yhong075-sketch/iyali26_gem): Glycine, serine and threonine metabolism
Organism: Yarrowia lipolytica
32 reactions and 26 genes.

reaction | equation | compartment | EC | gene rule | PMID
R145: Aminoacetone:oxygen oxidoreductase(deaminating)(flavin-containing) | H2O + oxygen + aminoacetone -> ammonium + hydrogen peroxide + methylglyoxal | cytoplasm | 1.4.3.4, 1.4.3.21, 1.4.3.6 | YALI1_A16422g | -
R160: aspartate kinase | ATP + L-aspartate -> ADP + 4-phospho-L-aspartate | cytoplasm | 2.7.2.4 | YALI1_D14532g | -
R164: aspartate-semialdehyde dehydrogenase | H+_p+1 + NADPH + 4-phospho-L-aspartate -> phosphate + NADP(+)_C21H28N7O17P3 + L-aspartate 4-semialdehyde | cytoplasm | 1.2.1.11 | YALI1_D16809g | -
R399: homoserine dehydrogenase (NADP) | H+_p+1 + NADPH + L-aspartate 4-semialdehyde -> NADP(+)_C21H28N7O17P3 + L-homoserine | cytoplasm | 1.1.1.3 | YALI1_D01188g | -
R504: L-allo-threonine dehydrogenase | NADP(+)_C21H28N7O17P3 + L-allothreonine <-> H+_p+1 + NADPH + L-2-amino-3-oxobutanoate | cytoplasm | 1.1.1.381 | YALI1_C09773g | -
R659: phosphoserine phosphatase (L-serine) | H2O + 3-phospho-serine + 2 H+_p+1 -> phosphate + L-serine | cytoplasm | 3.1.3.3 | YALI1_B26749g | -
R244: cystathionine beta-synthase | L-homocysteine + L-serine -> H2O + L-cystathionine | cytoplasm | 4.2.1.22 | COBRAProtein253 | -
R245: cystathionine g-lyase | H2O + L-cystathionine -> ammonium + 2-oxobutanoate + L-cysteine | cytoplasm | 4.4.1.1, 4.4.1.13 | YALI1_D00614g or YALI1_F08705g | -
R358: glycine hydroxymethyltransferase | L-serine + THF <-> H2O + 5,10-methylenetetrahydrofolate + L-glycine | cytoplasm | 2.1.2.1 | YALI1_D28569g or YALI1_E19557g | -
R1940: L-Serine:glyoxylate aminotransferase | glyoxylate + L-serine <-> L-glycine + hydroxypyruvate | cytoplasm | 2.6.1.45, 2.6.1.44 | YALI1_E19852g | -
R1939: L-Serine:pyruvate aminotransferase | pyruvate + L-serine <-> L-alanine + hydroxypyruvate | cytoplasm | 2.6.1.51, 2.6.1.44 | YALI1_E19852g | -
R2058: glyoxylate/hydroxypyruvate reductase | hydroxypyruvate <-> Glycerate | cytoplasm | - | COBRAProtein996 | -
R2205: glycine:oxygen oxidoreductase;Aminoacetic acid:oxygen oxidoreductase | H2O + oxygen + L-glycine -> ammonium + glyoxylate + hydrogen peroxide | cytoplasm | - | YALI1_F39058g | -
R511: L-serine deaminase | L-serine -> pyruvate + ammonium | cytoplasm | 4.3.1.19, 4.2.1.22, 4.3.1.15, 4.3.1.17, 4.2.3.1, 4.1.99.1, 4.2.1.13 | COBRAProtein470 | -
R512: L-serine dehydrogenase | NADP(+)_C21H28N7O17P3 + L-serine -> H+_p+1 + NADPH + L-alpha-formylglycine | cytoplasm | 1.1.1.276 | YALI1_C09773g | -
R660: phosphoserine transaminase | L-glutamate + 3-phospho-hydroxypyruvate + H+_p+1 -> 2-oxoglutarate + 3-phospho-serine | cytoplasm | 2.6.1.52 | YALI1_F09598g | -
R1941: serine racemase | L-serine <-> D-serine | cytoplasm | 5.1.1.18, 5.1.1.1, 5.1.1.10 | YALI1_B25395g | -
R356: glycine C-acetyltransferase | CoA + L-2-amino-3-oxobutanoate -> acetyl-CoA + L-glycine | cytoplasm | 2.3.1.29, 2.3.1.37 | - | -
R400: homoserine kinase | ATP + L-homoserine -> ADP + O-phospho-L-homoserine | cytoplasm | 2.7.1.39 | YALI1_F17962g | -
R758: threonine synthase | H2O + O-phospho-L-homoserine -> phosphate + L-threonine | cytoplasm | 4.2.3.1 | YALI1_F30459g | -
R514: L-threonine deaminase | L-threonine -> ammonium + 2-oxobutanoate | cytoplasm | 4.3.1.19, 4.3.1.17 | COBRAProtein470 | -
R757: threonine aldolase | L-threonine -> acetaldehyde + L-glycine | cytoplasm | 4.1.2.5, 2.1.2.1, 4.1.2.48 | COBRAProtein461 | -
R359: glycine hydroxymethyltransferase | THF + L-serine -> H2O + 5,10-methylenetetrahydrofolate + L-glycine | mitochondria | 2.1.2.1 | YALI1_D28569g or YALI1_E19557g | -
R360: glycine-cleavage complex (lipoamide) | L-glycine + lipoamide -> CO2 + S(8)-aminomethyldihydrolipoamide | mitochondria | 1.8.1.4, 2.1.2.10 | COBRAProtein387 and YALI1_F04082g and YALI1_D26360g and COBRAProtein385 | -
R365: glycine-cleavage system (lipoamide) | THF + S(8)-aminomethyldihydrolipoamide -> 5,10-methylenetetrahydrofolate + ammonium + dihydrolipoamide | mitochondria | 1.8.1.4, 2.1.2.10 | COBRAProtein387 and YALI1_F04082g and YALI1_D26360g and COBRAProtein385 | -
R361: glycine-cleavage complex (lipoamide) | NAD + dihydrolipoamide -> NADH + lipoamide | mitochondria | 1.8.1.4, 2.1.2.10 | COBRAProtein387 and YALI1_F04082g and YALI1_D26360g and COBRAProtein385 | -
R362: glycine-cleavage complex (lipoylprotein) | H+_p+1 + L-glycine + lipoylprotein -> CO2 + S(8)-aminomethyldihydrolipoylprotein | mitochondria | 1.4.4.2 | COBRAProtein385 | -
R363: glycine-cleavage complex (lipoylprotein) | H+_p+1 + THF + S(8)-aminomethyldihydrolipoylprotein -> 5,10-methylenetetrahydrofolate + ammonium + dihydrolipoylprotein | mitochondria | 2.1.2.10 | YALI1_F04082g | -
R364: glycine-cleavage complex (lipoylprotein) | NAD + dihydrolipoylprotein -> H+_p+1 + NADH + lipoylprotein | mitochondria | 1.8.1.4 | YALI1_D26360g | -
R503: L-allo-threonine aldolase | L-allothreonine -> acetaldehyde + L-glycine | cytoplasm | 4.1.2.5, 2.1.2.1, 4.1.2.48, 4.1.2.49 | COBRAProtein461 | -
R515: L-threonine deaminase | L-threonine -> 2-oxobutanoate + ammonium | mitochondria | 4.3.1.19 | YALI1_D03047g | -
R641: phosphoglycerate dehydrogenase | NAD + 3-phosphoglycerate -> NADH + 3-phospho-hydroxypyruvate | cytoplasm | 1.1.1.95, 1.1.1.399 | YALI1_F13505g | -